# Folate biosynthesis - Neisseria meningitidis G2136 (serogroup B)
KEGG pathway nmd00790
Organism: Neisseria meningitidis G2136 (serogroup B) (Prokaryotes > Bacteria > Betaproteobacteria > Neisseria)
Derived from the reference map by orthology, which does not show that the pathway is active here.
Class: Metabolism > Metabolism of cofactors and vitamins

Tetrahydrofolate biosynthesis, GTP => THF (module M00126, complete in this genome):
1) GTP => Formamidopyrimidine nucleoside triphosphate. GTP + H2O <=> Formamidopyrimidine nucleoside triphosphate (R00428, EC 3.5.4.16). Catalysed by GTP cyclohydrolase IB: NMBG2136_0752.
2) Formamidopyrimidine nucleoside triphosphate => 2,5-Diaminopyrimidine nucleoside triphosphate. Formamidopyrimidine nucleoside triphosphate + H2O <=> 2,5-Diaminopyrimidine nucleoside triphosphate + Formate (R05046, EC 3.5.4.16). Catalysed by GTP cyclohydrolase IB: NMBG2136_0752.
3) 2,5-Diaminopyrimidine nucleoside triphosphate <=> 2,5-Diamino-6-(5'-triphosphoryl-3',4'-trihydroxy-2'-oxopentyl)-amino-4-oxopyrimidine (R05048, EC 3.5.4.16). Catalysed by GTP cyclohydrolase IB: NMBG2136_0752.
4) 2,5-Diamino-6-(5'-triphosphoryl-3',4'-trihydroxy-2'-oxopentyl)-amino-4-oxopyrimidine => 7,8-Dihydroneopterin 3'-triphosphate. 7,8-Dihydroneopterin 3'-triphosphate + H2O <=> 2,5-Diamino-6-(5'-triphosphoryl-3',4'-trihydroxy-2'-oxopentyl)-amino-4-oxopyrimidine (R04639, EC 3.5.4.16). Catalysed by GTP cyclohydrolase IB: NMBG2136_0752.
5) 7,8-Dihydroneopterin 3'-triphosphate => Dihydroneopterin phosphate. 7,8-Dihydroneopterin 3'-triphosphate + H2O <=> Dihydroneopterin phosphate + Diphosphate (R04638, EC 3.6.1.67). Catalysed by dihydroneopterin triphosphate diphosphatase: NMBG2136_0580.
6) Dihydroneopterin phosphate => 7,8-Dihydroneopterin. Reaction R04621. No gene is listed for this step.
7) 7,8-Dihydroneopterin => 6-(Hydroxymethyl)-7,8-dihydropterin. 7,8-Dihydroneopterin <=> Glycolaldehyde + 6-(Hydroxymethyl)-7,8-dihydropterin (R03504, EC 4.1.2.25). Catalysed by 7,8-dihydroneopterin aldolase/epimerase/oxygenase: folB (NMBG2136_1012).
8) 6-(Hydroxymethyl)-7,8-dihydropterin => 6-Hydroxymethyl-7,8-dihydropterin diphosphate. ATP + 6-(Hydroxymethyl)-7,8-dihydropterin <=> AMP + 6-Hydroxymethyl-7,8-dihydropterin diphosphate (R03503, EC 2.7.6.3). Catalysed by 2-amino-4-hydroxy-6-hydroxymethyldihydropteridine diphosphokinase: folK (NMBG2136_0698).
9) From the product of step 7: 6-(Hydroxymethyl)-7,8-dihydropterin => Dihydropteroate. 6-(Hydroxymethyl)-7,8-dihydropterin + 4-Aminobenzoate <=> Dihydropteroate + H2O (R03066, EC 2.5.1.15). Catalysed by dihydropteroate synthase: folP (NMBG2136_1567).
10) From the product of step 8: 6-Hydroxymethyl-7,8-dihydropterin diphosphate => Dihydropteroate. 6-Hydroxymethyl-7,8-dihydropterin diphosphate + 4-Aminobenzoate <=> Diphosphate + Dihydropteroate (R03067, EC 2.5.1.15). Catalysed by dihydropteroate synthase: folP.
11) Dihydropteroate => Dihydrofolate. ATP + Dihydropteroate + L-Glutamate <=> ADP + Orthophosphate + Dihydrofolate (R02237, EC 6.3.2.12, 6.3.2.17). Catalysed by dihydrofolate synthase / folylpolyglutamate synthase: NMBG2136_0641.
12) Dihydrofolate <=> Tetrahydrofolate. Tetrahydrofolate + NAD+ <=> Dihydrofolate + NADH + H+ (R00936, EC 1.5.1.3). Catalysed by dihydrofolate reductase: NMBG2136_1790. Alternatively: Tetrahydrofolate + NADP+ <=> Dihydrofolate + NADPH + H+ (R00939, EC 1.5.1.3). Catalysed by dihydrofolate reductase: NMBG2136_1790.

PreQ1 biosynthesis, GTP => 7-Aminomethyl-7-deazaguanine (module M00988, complete in this genome):
1) GTP => Formamidopyrimidine nucleoside triphosphate. Reaction R00428 (NMBG2136_0752), as in step 1 of module M00126.
2) Formamidopyrimidine nucleoside triphosphate => 2,5-Diaminopyrimidine nucleoside triphosphate. Reaction R05046 (NMBG2136_0752), as in step 2 of module M00126.
3) 2,5-Diaminopyrimidine nucleoside triphosphate => 2,5-Diamino-6-(5'-triphosphoryl-3',4'-trihydroxy-2'-oxopentyl)-amino-4-oxopyrimidine. Reaction R05048 (NMBG2136_0752), as in step 3 of module M00126.
4) 2,5-Diamino-6-(5'-triphosphoryl-3',4'-trihydroxy-2'-oxopentyl)-amino-4-oxopyrimidine => 7,8-Dihydroneopterin 3'-triphosphate. Reaction R04639 (NMBG2136_0752), as in step 4 of module M00126.
5) 7,8-Dihydroneopterin 3'-triphosphate => 6-Carboxy-5,6,7,8-tetrahydropterin. 7,8-Dihydroneopterin 3'-triphosphate + H2O <=> 6-Carboxy-5,6,7,8-tetrahydropterin + Acetaldehyde + Triphosphate (R09959, EC 4.1.2.50). Catalysed by 6-pyruvoyltetrahydropterin/6-carboxytetrahydropterin synthase: queD (NMBG2136_0462).
6) 6-Carboxy-5,6,7,8-tetrahydropterin => 7-Carboxy-7-carbaguanine. 6-Carboxy-5,6,7,8-tetrahydropterin <=> 7-Carboxy-7-carbaguanine + Ammonia (R10002, EC 4.3.99.3). Catalysed by 7-carboxy-7-deazaguanine synthase: NMBG2136_0464.
7) 7-Carboxy-7-carbaguanine => 7-Cyano-7-carbaguanine. 2 ATP + Ammonia + 7-Carboxy-7-carbaguanine <=> 2 AMP + 2 Diphosphate + 7-Cyano-7-carbaguanine (R09978, EC 6.3.4.20). Catalysed by 7-cyano-7-deazaguanine synthase: NMBG2136_0460.
8) 7-Cyano-7-carbaguanine => 7-Aminomethyl-7-carbaguanine. 7-Aminomethyl-7-carbaguanine + 2 NADP+ <=> 7-Cyano-7-carbaguanine + 2 NADPH + 2 H+ (R07605, EC 1.7.1.13). Catalysed by 7-cyano-7-deazaguanine reductase: queF (NMBG2136_1781).

Further reactions:
* GTP => 2,5-Diamino-6-(5-phospho-D-ribosylamino)pyrimidin-4(3H)-one. GTP + 4 H2O <=> Formate + 2,5-Diamino-6-(5-phospho-D-ribosylamino)pyrimidin-4(3H)-one + 2 Orthophosphate (R00425, EC 3.5.4.25). Catalysed by GTP cyclohydrolase II: NMBG2136_1134; 3,4-dihydroxy 2-butanone 4-phosphate synthase / GTP cyclohydrolase II: NMBG2136_1136.
* 7,8-Dihydroneopterin 3'-triphosphate => 6-Pyruvoyltetrahydropterin. 7,8-Dihydroneopterin 3'-triphosphate <=> 6-Pyruvoyltetrahydropterin + Triphosphate (R04286, EC 4.2.3.12). Catalysed by 6-pyruvoyltetrahydropterin/6-carboxytetrahydropterin synthase: queD.
* 7,8-Dihydroneopterin => 7,8-Dihydroxanthopterin. 7,8-Dihydroneopterin + Oxygen <=> 7,8-Dihydroxanthopterin + Formate + Glycolaldehyde (R11037, EC 1.13.11.81). Catalysed by 7,8-dihydroneopterin aldolase/epimerase/oxygenase: folB.
* 7,8-Dihydroneopterin <=> 7,8-Dihydromonapterin (R11073, EC 5.1.99.8). Catalysed by 7,8-dihydroneopterin aldolase/epimerase/oxygenase: folB.
* Dihydrofolate <=> Folate. Dihydrofolate + NAD+ <=> Folate + NADH + H+ (R02235, EC 1.5.1.3). Catalysed by dihydrofolate reductase: NMBG2136_1790.
* Folate => Tetrahydrofolate. Tetrahydrofolate + 2 NAD+ <=> Folate + 2 NADH + 2 H+ (R00937, EC 1.5.1.3). Catalysed by dihydrofolate reductase: NMBG2136_1790.
* Tetrahydrofolate <=> THF-L-glutamate. ATP + Tetrahydrofolate + L-Glutamate <=> ADP + Orthophosphate + THF-L-glutamate (R00942, EC 6.3.2.17). Catalysed by dihydrofolate synthase / folylpolyglutamate synthase: NMBG2136_0641.
* Folate => Tetrahydrofolate. Tetrahydrofolate + 2 NADP+ <=> Folate + 2 NADPH + 2 H+ (R00940, EC 1.5.1.3). Catalysed by dihydrofolate reductase: NMBG2136_1790.
* Dihydrofolate <=> Folate. Dihydrofolate + NADP+ <=> Folate + NADPH + H+ (R02236, EC 1.5.1.3). Catalysed by dihydrofolate reductase: NMBG2136_1790.
* 7,8-Dihydrobiopterin => Tetrahydrobiopterin. Tetrahydrobiopterin + NADP+ <=> 7,8-Dihydrobiopterin + NADPH + H+ (R11765, EC 1.5.1.3). Catalysed by dihydrofolate reductase: NMBG2136_1790.
* Molybdoenzyme molybdenum cofactor => Guanylyl molybdenum cofactor. Molybdoenzyme molybdenum cofactor + GTP <=> Guanylyl molybdenum cofactor + Diphosphate (R11581, EC 2.7.7.77). Catalysed by molybdenum cofactor guanylyltransferase: NMBG2136_1128.
* Chorismate => 4-Amino-4-deoxychorismate. Chorismate + L-Glutamine <=> 4-Amino-4-deoxychorismate + L-Glutamate (R01716, EC 2.6.1.85). Catalysed by para-aminobenzoate synthetase / 4-amino-4-deoxychorismate lyase: NMBG2136_1861.
* 4-Amino-4-deoxychorismate => 4-Aminobenzoate. 4-Amino-4-deoxychorismate <=> 4-Aminobenzoate + Pyruvate (R05553, EC 4.1.3.38). Catalysed by para-aminobenzoate synthetase / 4-amino-4-deoxychorismate lyase: NMBG2136_1861.
* THF-polyglutamate <=> THF-polyglutamate. ATP + THF-polyglutamate(n) + L-Glutamate <=> ADP + Orthophosphate + THF-polyglutamate(n+1) (R04241, EC 6.3.2.17). Catalysed by dihydrofolate synthase / folylpolyglutamate synthase: NMBG2136_0641.

Compounds on the reference map, across all species:
GTP; Tetrahydrofolate; 5-Phospho-alpha-D-ribose 1-diphosphate; 4-Hydroxybenzoate; Chorismate; Glycolaldehyde; Dihydrobiopterin; Tetrahydrobiopterin; Dihydrofolate; Folate; 4-Aminobenzoate; Sepiapterin; Dihydropteroate; 5,6,7,8-Tetrahydromethanopterin; 6-(Hydroxymethyl)-7,8-dihydropterin; 2,5-Diamino-6-(5-phospho-D-ribosylamino)pyrimidin-4(3H)-one; Pyrimidodiazepine; 7,8-Dihydrobiopterin; THF-polyglutamate; 6-Pyruvoyltetrahydropterin; 6-Lactoyl-5,6,7,8-tetrahydropterin; 6-Hydroxymethyl-7,8-dihydropterin diphosphate; 7,8-Dihydroneopterin; 7,8-Dihydroneopterin 3'-triphosphate; Formamidopyrimidine nucleoside triphosphate; 2,5-Diaminopyrimidine nucleoside triphosphate; Molybdopterin; Dihydroneopterin phosphate; Neopterin; 7,8-Dihydromethanopterin; 2,5-Diamino-6-(5'-triphosphoryl-3',4'-trihydroxy-2'-oxopentyl)-amino-4-oxopyrimidine; Biopterin; THF-L-glutamate; 4-Amino-4-deoxychorismate; 4a-Hydroxytetrahydrobiopterin; 7-Cyano-7-carbaguanine; 7-Aminomethyl-7-carbaguanine; Molybdoenzyme molybdenum cofactor; Precursor Z; Tetrahydrosarcinapterin; Adenylated molybdopterin; Guanylyl molybdenum cofactor; 6-Carboxy-5,6,7,8-tetrahydropterin; 7-Carboxy-7-carbaguanine; L-threo-Tetrahydrobiopterin; 4-(beta-D-Ribofuranosyl)aniline 5'-phosphate; N-[(7,8-Dihydropterin-6-yl)methyl]-4-(beta-D-ribofuranosyl)aniline 5'-phosphate; 7,8-Dihydroneopterin 2'-phosphate; 7,8-Dihydroneopterin 2',3'-cyclic phosphate; 5,6,7,8-Tetrahydromonapterin; 7,8-Dihydromonapterin; 7,8-Dihydroxanthopterin; 7,8-Dihydromonapterin 3'-triphosphate; 4-(beta-D-Ribofuranosyl)phenol 5'-phosphate; (8S)-3',8-Cyclo-7,8-dihydroguanosine 5'-triphosphate; Cytidylyl molybdenum cofactor; Thio-molybdenum cofactor; 6-(1'-Hydroxy-2'-oxopropyl)-tetrahydropterin

Modules complete in this genome:
* Tetrahydrofolate biosynthesis, GTP => THF (M00126)
* PreQ1 biosynthesis, GTP => 7-Aminomethyl-7-deazaguanine (M00988)

Related pathways:
* Purine metabolism; Benzoate degradation; Phenylalanine, tyrosine and tryptophan biosynthesis; One carbon pool by folate; Methane metabolism
